Carbon fixation in photosynthetic organisms in Haemophilus influenzae (strain PittEE)
Subsystem of Path2Models BMID000000142048, a genome-scale metabolic model of Haemophilus influenzae (strain PittEE). It holds 19 reactions and 35 genes.
The model assigns no subsystems; reactions are grouped by the KEGG pathway of their KEGG reaction, so a group may be only a fragment of its pathway. Arrows are two-way because the pipeline did not curate directions.

reaction | equation | compartment | EC | gene rule | PMID
MNXR2184_i: D-fructose-1,6-bisphosphate D-glyceraldehyde-3-phosphate-lyase (glycerone-phosphate-forming) | D-fructofuranose 1,6-bisphosphate(4-) <-> D-glyceraldehyde 3-phosphate + glycerone phosphate | intracellular | 4.1.2.13 | CGSHiEE_00370 or MetaCyc_GJDD_1517_MONOMER or MetaCyc_GJDD_69_MONOMER | -
MNXR2549_i: D-glyceraldehyde-3-phosphate:NAD+ oxidoreductase (phosphorylating) | H(+) + NADH(2-) + 3-phosphonato-D-glyceroyl phosphate(4-) <-> D-glyceraldehyde 3-phosphate + NAD(+) + phosphate | intracellular | 1.2.1.12, 1.2.1.13, 1.2.1.59 | CGSHiEE_03315 or MetaCyc_GJDD_636_MONOMER | -
MNXR5115_i: D-glyceraldehyde-3-phosphate aldose-ketose-isomerase | glycerone phosphate <-> D-glyceraldehyde 3-phosphate | intracellular | 5.3.1.1 | CGSHiEE_08705 or MetaCyc_GJDD_1615_MONOMER or MetaCyc_GJDD_1616_MONOMER | -
MNXR56324_i: Sedoheptulose-7-phosphate:D-glyceraldehyde-3-phosphate glycolaldehyde transferase | sedoheptulose 7-phosphate(2-) + D-glyceraldehyde 3-phosphate <-> D-xylulose 5-phosphate(2-) + D-ribose 5-phosphate | intracellular | 2.2.1.1 | CGSHiEE_06900 or MetaCyc_GJDD_1279_MONOMER | -
MNXR55894_i: D-ribose-5-phosphate aldose-ketose-isomerase | D-ribulose 5-phosphate(2-) <-> D-ribose 5-phosphate | intracellular | 5.3.1.20, 5.3.1.6 | CGSHiEE_00670 or MetaCyc_GJDD_123_MONOMER | -
MNXR4653_i: D-Ribulose-5-phosphate 3-epimerase | D-xylulose 5-phosphate(2-) <-> D-ribulose 5-phosphate(2-) | intracellular | 5.1.3.1 | CGSHiEE_00135 or CGSHiEE_08235 or MetaCyc_GJDD_22_MONOMER or MetaCyc_GJDD_26_MONOMER or MetaCyc_GJDD_1519_MONOMER | -
MNXR35646_i: D-Fructose 6-phosphate:D-glyceraldehyde-3-phosphate glycolaldehyde transferase | D-xylulose 5-phosphate(2-) + D-erythrose 4-phosphate(2-) <-> D-glyceraldehyde 3-phosphate + beta-D-fructofuranose 6-phosphate(2-) | intracellular | 2.2.1.1 | CGSHiEE_06900 or MetaCyc_GJDD_1279_MONOMER | -
MNXR2550_i: D-glyceraldehyde-3-phosphate:NADP+ oxidoreductase (phosphorylating) | H(+) + 3-phosphonato-D-glyceroyl phosphate(4-) + NADPH <-> NADP(+) + D-glyceraldehyde 3-phosphate + phosphate | intracellular | 1.2.1.13, 1.2.1.59 | CGSHiEE_03315 or MetaCyc_GJDD_636_MONOMER | -
MNXR3471_i: (S)-Malate:NADP+ oxidoreductase(oxaloacetate-decarboxylating) | CO(2) + pyruvate + NADPH <-> NADP(+) + (S)-malate | intracellular | 1.1.1.38, 1.1.1.39, 1.1.1.40, 4.1.1.3 | CGSHiEE_03975 or MetaCyc_GJDD_770_MONOMER | -
MNXR3464_i: (S)-malate:NAD+ oxidoreductase | H(+) + NADH(2-) + oxaloacetate <-> NAD(+) + (S)-malate | intracellular | 1.1.1.299, 1.1.1.37, 1.1.1.38 | CGSHiEE_05985 or MetaCyc_GJDD_1116_MONOMER | -
MNXR3470_i: (S)-malate:NAD+ oxidoreductase (decarboxylating) | NAD(+) + (S)-malate <-> NADH(2-) + CO(2) + pyruvate | intracellular | 1.1.1.38, 1.1.1.39, 1.1.1.40, 4.1.1.3 | CGSHiEE_03975 or MetaCyc_GJDD_770_MONOMER | -
MNXR4383_i: ATP:oxaloacetate carboxy-lyase (transphosphorylating;phosphoenolpyruvate-forming) | CO(2) + ADP + phosphoenolpyruvate <-> ATP + oxaloacetate | intracellular | 4.1.1.49 | CGSHiEE_08015 or CGSHiEE_05850 or MetaCyc_GJDD_1479_MONOMER | -
MNXR32641_i: L-Aspartate:2-oxoglutarate aminotransferase | oxaloacetate + L-glutamate <-> 2-oxoglutarate + L-aspartate(1-) | intracellular | 2.6.1.1 | CGSHiEE_05750 or CGSHiEE_01630 or MetaCyc_GJDD_1211_MONOMER or MetaCyc_GJDD_308_MONOMER | -
MNXR32635_i: L-Alanine:2-oxoglutarate aminotransferase | pyruvate + L-glutamate <-> 2-oxoglutarate + L-alanine zwitterion | intracellular | 2.6.1.2 | CGSHiEE_01630 or CGSHiEE_05750 or MetaCyc_GJDD_307_MONOMER | -
MNXR4381_i: phosphate:oxaloacetate carboxy-lyase (adding phosphate;phosphoenolpyruvate-forming) | H(+) + oxaloacetate + phosphate <-> CO(2) + H2O + phosphoenolpyruvate | intracellular | 4.1.1.31 | CGSHiEE_05850 or CGSHiEE_08015 | -
MNXR3468_i: (S)-malate:NADP+ oxidoreductase | H(+) + oxaloacetate + NADPH <-> NADP(+) + (S)-malate | intracellular | 1.1.1.299, 1.1.1.82 | CGSHiEE_05985 | -
MNXR39683_i: D-Fructose-1,6-bisphosphate 1-phosphohydrolase | H2O + D-fructofuranose 1,6-bisphosphate(4-) <-> beta-D-fructofuranose 6-phosphate(2-) + phosphate | intracellular | 3.1.3.11 | CGSHiEE_05925 or CGSHiEE_07055 or MetaCyc_GJDD_1106_MONOMER or MetaCyc_GJDD_1652_MONOMER | -
MNXR2186_i: Sedoheptulose 1,7-bisphosphate D-glyceraldehyde-3-phosphate-lyase | D-erythrose 4-phosphate(2-) + glycerone phosphate <-> sedoheptulose 1,7-bisphosphate(4-) | intracellular | 4.1.2.-, 4.1.2.13 | CGSHiEE_00370 | -
MNXR4189_i: ATP:3-phospho-D-glycerate 1-phosphotransferase | 3-phosphonato-D-glyceroyl phosphate(4-) + ADP <-> 3-phospho-D-glycerate + ATP | intracellular | 2.7.2.3 | CGSHiEE_00365 or MetaCyc_GJDD_68_MONOMER | -